Butanoate metabolism in Saccharomyces cerevisiae S288C
Subsystem of Model Exported from COBRA Toolbox (hongzhonglu/yeast_GEM_multi_omics_analysis), a genome-scale metabolic model of Saccharomyces cerevisiae S288C. It holds 4 reactions and 5 genes.

- (R,R)-2,3-butanediol + NAD ⇌ (R)-acetoin + H+ + NADH in the cytoplasm. (R,R)-butanediol dehydrogenase, encoded by BDH1 [YAL060W].
- 2 acetaldehyde → (R)-acetoin in the cytoplasm. acetaldehyde condensation, encoded by PDC6 [YGR087C] or PDC1 [YLR044C] or PDC5 [YLR134W].
- ATP + CoA + acetoacetate → acetoacetyl-CoA + AMP + diphosphate in the cytoplasm. Acetoacetate:CoA ligase (AMP-forming), no gene assigned.
- NAD + meso-2,3-butanediol ⇌ H+ + NADH + acetoin in the cytoplasm. meso-2,3-butanediol dehydrogenase, encoded by BDH2 [YAL061W] or BDH1 [YAL060W]. New rxns from databases curation (PR #304)

Genes: BDH1, PDC6, PDC1, PDC5, BDH2